Halo_GEM_v1.2 (Halo-GEM): Reactions with no subsystem (part 1 of 2)
Organism: an organism that the file does not name
419 reactions and 416 genes.

reaction | equation | compartment | EC | gene rule | PMID
haloacid dehalogenase;S-2-haloacid dehalogenase | H2O + S-2-Haloacids -> (R)-2-Hydroxyacid + Halide + H+ | cytosol | 3.8.1.10, 3.8.1.2 | TD01GL002966 | -
23S rRNA (cytidine1920-2'-O)-methyltransferase | 23S-rRNA-cytidine-1920 + S-Adenosyl-L-methionine -> 23S-rRNA-2-O-methylcytidine1920 + S-Adenosyl-L-homocysteine + H+ | cytosol | 2.1.1.226 | TD01GL001209 | -
tRNA m7G46 methyltransferase | Guanine46-in-tRNA + S-Adenosyl-L-methionine -> S-Adenosyl-L-homocysteine + an N7-methylguanine46 in tRNA | cytosol | 2.1.1.33 | TD01GL003671 | -
isobutyraldehyde reductase | isobutanal + NADPH + H+ -> isobutanol + NADP+ | cytosol | - | TD01GL002741 | -
23S rRNA pseudouridine955/2504/2580 synthase | 23S-rRNA-uridine955-2504-2580 -> 23S-rRNA-pseudouridine955-2504-2580 | cytosol | 5.4.99.24 | TD01GL002275 | -
purine nucleoside phosphorylase;purine-nucleoside:phosphate ribosyltransferase | phosphate + Purine-Ribonucleosides <-> Purine-Bases + Alpha-D-Ribose 1-phosphate | cytosol | 2.4.2.1 | TD01GL000923 | -
acetylpolyamine amidohydrolase | H2O + N-acetylputrescine -> Acetate + Putrescine | cytosol | 3.5.1.62 | TD01GL000682 or TD01GL000681 or TD01GL001329 | -
acetate:cation symporter | Acetate [periplasm] + Sodium [periplasm] <-> Acetate [cytosol] + Sodium [cytosol] | several | - | TD01GL003050 | -
5-methylcytosine deaminase | H2O + 5-methylcytosine + H+ -> ammonium + Thymine | cytosol | 3.5.4.1 | TD01GL003351 | -
tRNAMet cytidine acetyltransferase | Acetyl-CoA + ATP + H2O + 16S rRNA cytosine -> ADP + CoA + Elongator-tRNAMet-acetylcytidine + H+ + phosphate | cytosol | 2.3.1.193 | TD01GL003161 | -
CTP:2,3,4-saturated L-phosphatidate cytidylyltransferase | 2-3-4-Saturated-L-Phosphatidates + CTP + H+ -> CDP-1,2-diglyceride + Diphosphate | cytosol | 2.7.7.41 | TD01GL000528 | -
nucleoside diphosphate kinase;ribonucleoside-diphosphate kinase | ATP + Nucleoside-Diphosphates -> ADP + Nucleoside-Triphosphates | cytosol | 2.7.4.6 | TD01GL000661 | -
nucleoside triphosphate pyrophosphohydrolase | H2O + Nucleoside-Triphosphates -> Nucleoside-Monophosphates + Diphosphate + H+ | cytosol | 3.6.1.9 | TD01GL002219 | -
3'-nucleotidase;nucleoside 3'-monophosphate phosphatase | 3-Phosphomonucleotides + H2O -> phosphate + Ribonucleosides | cytosol | 3.1.3.6 | TD01GL002927 | -
glucosaminate ammonia-lyase | 2-amino-2-deoxy-D-gluconate -> 2-dehydro-3-deoxy-D-gluconate + ammonium | cytosol | 4.3.1.9 | TD01GL002426 | -
carbapenemase;beta-lactamase;penicillinase;PSE-4 beta-lactamase | Beta-Lactams + H2O -> CPD-8550 + H+ | cytosol | 3.5.2.6 | TD01GL000214 or TD01GL001616 | -
23S rRNA m5U1939 methyltransferase | 23S-rRNA-uracil-1939 + S-Adenosyl-L-methionine -> 23S-rRNA 5-methyluridine + S-Adenosyl-L-homocysteine + H+ | cytosol | 2.1.1.190 | TD01GL002221 | -
sarcosine oxidase | H2O + O2 + sarcosine -> Glyoxylate + Hydrogen peroxide + methylamine | cytosol | 1.4.3.19 | TD01GL003211 | -
2-keto-4-hydroxyglutarate aldolase | (4S)-4-hydroxy-2-oxoglutarate <-> Glyoxylate + Pyruvate | cytosol | 4.1.3.42 | TD01GL001439 | -
3',5'-nucleoside bisphosphate phosphatase | H2O + Nucleoside-3-5-bisphosphate -> Nucleoside-Monophosphates + phosphate | cytosol | 3.1.3.97 | TD01GL000764 | -
methylthioalkylmalate dehydrogenase | 3-[(3'-methylsulfanyl)propyl]malate + NAD+ -> CO2 + 6-(methylsulfanyl)-2-oxohexanoate + NADH | cytosol | 1.1.1.85 | TD01GL001629 | -
23S rRNA m2G2445 methyltransferase | 23S-rRNA-guanine-2445 + S-Adenosyl-L-methionine -> 23S-RRNA-N2-METHYLGUANINE2445 + S-Adenosyl-L-homocysteine + H+ | cytosol | 2.1.1.173 | TD01GL001122 | -
phenylalanyl-tRNAmdashprotein transferase | Charged-PHE-tRNAs + (2S)-2,6-diammoniohexanoyl -> L-phenylalanyl-L-lysyl-Protein + PHE-tRNAs + H+ | cytosol | 2.3.2.6 | TD01GL001112 | -
alanyl aminopeptidase | H2O + Peptide-with-N-terminal-Alanine -> L-Alanine + N-Terminal amino acid | cytosol | 3.4.11.14, 3.4.11.2 | TD01GL002368 | -
Protein_synthesis | 0.295792 L-Arginine + 0.241055 L-Asparagine + 0.09158 L-Cysteine + 0.26316 L-Glutamine + 0.26316 L-Glutamate + 0.612638 Glycine + 0.094738 L-Histidine + 0.290529 L-Isoleucine + 0.513689 L-Alanine + 0.241055 L-Aspartate + 0.450531 L-Leucine + 0.343161 L-Lysine + 0.153686 L-Methionine + 0.185265 L-Phenylalanine + 0.221055 L-Proline + 0.215792 L-Serine + 0.253687 L-Threonine + 0.056843 L-Tryptophan + 0.137896 L-Tyrosine + 0.423162 L-Valine -> protein | cytosol | - | - | -
Biomass_v1 | 0.000223 10-Formyltetrahydrofolate [cytosol] + 0.000223 2-Octaprenyl-6-hydroxyphenol [cytosol] + 2.6e-05 [2Fe-2S] iron-sulfur cluster [cytosol] + 75.3772 ATP [cytosol] + 2e-06 Biotin [cytosol] + 0.000576 CoA [cytosol] + 70.0288 H2O [cytosol] + 0.00026 [4Fe-4S] iron-sulfur cluster [cytosol] + 5.5e-05 Undecaprenyl diphosphate [cytosol] + 0.013894 Two disacharide linked murein units, pentapeptide crosslinked tetrapeptide (A2pm->D-ala) (middle of chain) [periplasm] + 0.000223 FAD [cytosol] + 0.000223 5,10-Methylenetetrahydrofolate [cytosol] + 0.000447 NADP+ [cytosol] + 0.001831 NAD+ [cytosol] + 0.000223 Protoheme [cytosol] + 0.000223 Pyridoxal 5'-phosphate [cytosol] + 0.000223 Riboflavin [cytosol] + 0.000223 S-Adenosyl-L-methionine [cytosol] + 0.000223 Siroheme [cytosol] + 9.8e-05 Succinyl-CoA [cytosol] + 0.000223 5,6,7,8-Tetrahydrofolate [cytosol] + 0.000223 Thiamine diphosphate [cytosol] + DNA [cytosol] + ions [cytosol] + Lipids c [cytosol] + protein [cytosol] + RNA c [cytosol] -> 75.3772 ADP [cytosol] + 75.3732 Phosphate [cytosol] + 0.773903 Diphosphate [cytosol] + 75.3772 H+ [cytosol] | several | - | - | -
butanoate-CoA ligase | ATP + butanoate + CoA -> AMP + Butanoyl-CoA + Diphosphate | cytosol | 6.2.1.2 | TD01GL000570 | -
tRNA U34 hydroxylase | O2 + 2 a tRNA uridine34 -> 2 5-HYDROXYU34-TRNA | cytosol | - | TD01GL003626 | -
phenylacetyl-CoA thioesterase | H2O + Phenylacetyl-CoA -> CoA + Phenylacetic acid + H+ | cytosol | - | TD01GL003532 | -
23S rRNA pseudouridine2604 synthase | 23S-rRNA-uridine2604 -> 23S-rRNA-pseudouridine2604 | cytosol | 5.4.99.21 | TD01GL002216 | -
tRNA Um32 methyltransferase | S-Adenosyl-L-methionine + Uridine32-in-tRNA -> 2'-O-methyluridine-containing rRNA + S-Adenosyl-L-homocysteine + H+ | cytosol | 2.1.1.200 | TD01GL002062 or TD01GL000666 | -
O-succinyl-L-homoserine sulfhydrylase | hydrogen sulfide + O-Succinyl-L-homoserine <-> L-Homocysteine + H+ + Succinate | cytosol | 2.5.1.48 | TD01GL001641 | -
succinatemdashcitramalate CoA-transferase | (S)-citramalate + Succinyl-CoA <-> (3S)-citramalyl-CoA + Succinate | cytosol | 2.8.3.22 | TD01GL003287 | -
succinate:H+ symporter;transport of succinate;succinate transporter | 2 H+ [periplasm] + Succinate [periplasm] <-> 2 H+ [cytosol] + Succinate [cytosol] | several | - | TD01GL002946 | -
(S)-NADHX dehydratase | ADP + (S)-NADHX -> AMP + NADH + H+ + phosphate | cytosol | 4.2.1.136 | TD01GL002381 | -
3-phosphohydroxypyruvate phosphatase | 3-Phosphohydroxypyruvate + H2O -> Hydroxypyruvate + phosphate | cytosol | - | TD01GL001022 | -
asparagine racemase | L-Asparagine <-> D-asparagine | cytosol | 5.1.1.10 | TD01GL002444 | -
16S rRNA m2G966 methyltransferase | 16S-rRNA-guanine-966 + S-Adenosyl-L-methionine -> 16S-rRNA-N2-methylguanine966 + S-Adenosyl-L-homocysteine + H+ | cytosol | 2.1.1.171 | TD01GL000497 | -
dGMP 5'-phosphate phosphohydrolase;dGMP phosphatase | H2O + DGMP -> Deoxyguanosine + phosphate | cytosol | 3.1.3.89 | TD01GL002927 | -
5-fluorocytosine deaminase | 5-fluorocytosine + H2O + H+ -> ammonium + 5-fluorouracil | cytosol | 3.5.4.1 | TD01GL003351 | -
alanyl aminopeptidase | H2O + General-Protein-Substrates -> 2 H+ + 2 C-terminal proteinogenic amino-acid residue | cytosol | - | TD01GL002368 | -
3'CMP phosphatase;cytidine 3'-phosphate phosphohydrolase;cytidine 3' nucleotidase | H2O + cytidine-3'-monophosphate -> Cytidine + phosphate | cytosol | 3.1.3.6 | TD01GL002927 | -
16S rRNA m3U1498 methyltransferase | 16S rRNA uracil + S-Adenosyl-L-methionine -> 16S rRNA containing N3-methylated uridine + S-Adenosyl-L-homocysteine + H+ | cytosol | 2.1.1.193 | TD01GL000033 | -
D-alanyl-D-alanine carboxypeptidase | H2O + N-acetyl-muramoyl-(L-alanyl-gamma-D-glutamyl-L-lysyl-D-alanyl-D-alanine) <-> N-acetyl-muramoyl-(L-alanyl-gamma-D-glutamyl-L-lysyl-D-alanine) + D-Alanine | cytosol | 3.4.16.4 | TD01GL001567 | -
D-alanyl-D-alanine carboxypeptidase | L-alanyl-gamma-D-glutamyl-L-lysyl-D-alanyl-D-alanine + H2O <-> L-alanyl-gamma-D-glutamyl-L-lysyl-D-alanine + D-Alanine | cytosol | 3.4.16.4 | TD01GL000214 | -
D-alanine oxidase | H2O + D-Alanine + O2 -> ammonium + Hydrogen peroxide + Pyruvate | cytosol | 1.4.3.19 | TD01GL003211 | -
D-alanyl-D-alanine carboxypeptidase | H2O + Nalpha,Nepsilon-diacetyl-lysyl-D-alanyl-D-alanine <-> Nalpha,Nepsilon-diacetyl-lysyl-D-alanine + D-Alanine + H+ | cytosol | 3.4.16.4 | TD01GL001567 or TD01GL000214 | -
23S rRNA 2'-O-ribose C2498 methyltransferase | 23S-rRNA-cytidine-2498 + S-Adenosyl-L-methionine -> 23S-rRNA-2-O-methylcytidine2498 + S-Adenosyl-L-homocysteine + H+ | cytosol | 2.1.1.186 | TD01GL001306 | -
DNA-formamidopyrimidine glycosylase | H2O + DNA-containing-diamino-hydro-formamidops -> 2,6-diamino-4-hydroxy-5-(N-methyl)formamidopyrimidine + DNA with removed adenine mismatch leaving an AP site | cytosol | 3.2.2.23 | TD01GL000510 | -
isoaspartyl dipeptide hydrolase;isoaspartyl dipeptidase | CPD-12991 + H2O -> Amino-Acids-20 + L-Aspartate | cytosol | 3.4.19.5 | TD01GL002686 | -
aspartate transport;L-aspartate:H+ symporter;transport of L-aspartate | L-Aspartate [periplasm] + 2 H+ [periplasm] <-> L-Aspartate [cytosol] + 2 H+ [cytosol] | several | - | TD01GL002946 or TD01GL001240 | -
tRNA 2-selenouridine synthase | H2O + Geranyl diphosphate + Selenophosphate + a 5-[(methylamino)methyl]-2-thiouridine34 in tRNA -> (2E)-3,7-dimethylocta-2,6-diene-1-thiol + Mnm5Se2U-containing-tRNAs + Diphosphate + phosphate | cytosol | - | TD01GL003192 | -
peptidoglycan lytic endotransglycosylase | a mature peptidoglycan (meso-diaminopimelate containing) -> a mature peptidoglycan with (L-alanyl-gamma-D-glutamyl-meso-2,6-diaminopimeloyl-D-alanine) tetrapeptide + a mature peptidoglycan strand (non-reducing terminus) | cytosol | - | TD01GL002635 or TD01GL002363 or TD01GL001768 or TD01GL001565 | -
tRNA pseudouridine38-40 synthase | a tRNA uridine38-40 -> a pseudouridine38-40 in tRNA | cytosol | 5.4.99.12 | TD01GL001632 | -
glyoxalase III | H2O + glyoxal -> Glycolate + H+ | cytosol | - | TD01GL003120 | -
glycolate dehydrogenase | ETR-Quinones + Glycolate -> ETR-Quinols + Glyoxylate | cytosol | 1.1.99.14 | TD01GL003030 or TD01GL003032 or TD01GL003031 | -
periplasmic protein-L-methionine-(R)-S-oxide reductase | ETR-Quinols + (2S)-2-amino-4-[(R)-methylsulfinyl]butanoic acid residue -> H2O + ETR-Quinones + Protein-L-methionine | cytosol | - | TD01GL000812 or TD01GL000813 | -
choline dehydrogenase | Choline + ETR-Quinones -> Betaine aldehyde + ETR-Quinols | cytosol | 1.1.99.1 | TD01GL002123 | -
periplasmic protein-L-methionine-(S)-S-oxide reductase | ETR-Quinols + (2S)-2-amino-4-[(S)-methylsulfinyl]butanoic acid residue -> H2O + ETR-Quinones + Protein-L-methionine | cytosol | - | TD01GL000812 or TD01GL000813 | -
(S)-2-hydroxybutanoate dehydrogenase | (S)-2-hydroxybutanoate + ETR-Quinones -> 2-Oxobutanoate + ETR-Quinols | cytosol | - | TD01GL000070 or TD01GL001814 | -
D-amino acid dehydrogenase;D-amino-acid:quinone oxidoreductase (deaminating) | H2O + D-Amino-Acids + ETR-Quinones -> 2-Oxo-carboxylates + ammonium + ETR-Quinols | cytosol | 1.4.5.1 | TD01GL003398 | -
betaine aldehyde dehydrogenase | betaine aldehyde hydrate + ETR-Quinones -> Glycine betaine + ETR-Quinols + H+ | cytosol | - | TD01GL002123 | -
quinone reductase;quinone oxidoreductase;NAD(P)H dehydrogenase (quinone);NAD(P)H:quinone oxidoreductase | ETR-Quinones + NADH + H+ -> ETR-Quinols + NAD+ | cytosol | 1.6.5.9 | TD01GL002677 | -
quinone reductase;quinone oxidoreductase;NAD(P)H dehydrogenase (quinone);NAD(P)H:quinone oxidoreductase | ETR-Quinones + NADPH + H+ -> ETR-Quinols + NADP+ | cytosol | 1.6.5.10 | TD01GL002677 | -
glycolate:cation symporter | Glycolate [periplasm] + Sodium [periplasm] <-> Glycolate [cytosol] + Sodium [cytosol] | several | - | TD01GL003050 | -
2-iminoacetate deaminase | Dehydroglycine + H2O + H+ -> ammonium + Glyoxylate | cytosol | - | TD01GL003211 | -
tRNA pseudouridine65 synthase | a tRNA uridine65 -> a pseudouridine65 in tRNA | cytosol | 5.4.99.26 | TD01GL000606 | -
methylarsenite oxide oxygenase | methylarsonite + NADPH + O2 -> H2O + methylarsonate + NADP+ | cytosol | - | TD01GL001297 | -
23S rRNA m6A2030 methyltransferase | 16S -rRNA adenine + S-Adenosyl-L-methionine -> 23S-rRNA-N6-m-adenine1618 + S-Adenosyl-L-homocysteine + H+ | cytosol | 2.1.1.266 | TD01GL003812 | -
FMN dependent NADH:quinone reductase, | NADH + H+ + 2 Quinones -> NAD+ + 2 Semiquinones | cytosol | - | TD01GL002672 | -
L-iditol dehydrogenase;L-iditol 2-dehydrogenase | L-iditol + NAD+ <-> keto-L-sorbose + NADH + H+ | cytosol | 1.1.1.14 | TD01GL001535 | -
2-hydroxyethyldisulfide reductase | 2-hydroxyethyldisulfide + 2 Reduced glutathione -> 2 2-mercaptoethanol + Oxidized glutathione | cytosol | - | TD01GL001002 or TD01GL003027 | -
peptidyl-prolyl cis-trans isomerase;Peptidyl-prolyl cis-trans isomerase B | Peptidylproline (omega=180) <-> Peptidylproline (omega=0) | cytosol | 5.2.1.8 | TD01GL001743 or TD01GL003247 or TD01GL001736 or TD01GL002151 or TD01GL003281 or TD01GL001096 | -
FMN dependent NADH-azoreductase | methyl red + 2 NADH + 2 H+ -> Anthranilate + N,N-dimethyl-1,4-phenylenediamine + 2 NAD+ | cytosol | 1.7.1.17 | TD01GL002672 | -
3 methyl-adenine DNA glycosylase | H2O + DNA-3-methyladenines -> 3-methyladenine + DNA with removed adenine mismatch leaving an AP site | cytosol | 3.2.2.20 | TD01GL003356 | -
16S rRNA m4C1402 methyltransferase | 16S rRNA cytosine + S-Adenosyl-L-methionine -> 16S-rRNA-N4-methylcytidine1402 + S-Adenosyl-L-homocysteine + H+ | cytosol | 2.1.1.199 | TD01GL002309 | -
hydroxyphenylacetyl-CoA thioesterase | 3,4-dihydroxyphenylacetyl-CoA + H2O -> CoA + 3-4-Dihydroxyphenylacetate + H+ | cytosol | - | TD01GL003532 | -
precorrin-6B (C5,15) methyltransferase | precorrin-6B + 2 S-Adenosyl-L-methionine -> 2 S-Adenosyl-L-homocysteine + CO2 + precorrin-8x + H+ | cytosol | 2.1.1.132 | TD01GL001474 | -
16S rRNA m2G1207 methyltransferase | 16S rRNA guanine + S-Adenosyl-L-methionine -> 16S-rRNA-N2-methylguanine1207 + S-Adenosyl-L-homocysteine + H+ | cytosol | 2.1.1.172 | TD01GL002424 | -
lipoamide reductase | dihydrolipoamide + NAD+ <-> lipoamide + NADH + H+ | cytosol | - | TD01GL001060 | -
N-acetylmuramoyl-L-alanine amidase | H2O + a peptidoglycan dimer with pentapeptide stems (meso-diaminopimelate containing) -> a peptidoglycan dimer with pentapeptide stem (meso-diaminopimelate containing) + L-alanyl-gamma-D-glutamyl-meso-2,6-diaminopimeloyl-D-alanyl-D-alanine | cytosol | 3.5.1.28 | TD01GL002379 | -
23S rRNA m2A2503 methyltransferase | 23S-rRNA-adenine-2503 + 2 Reduced-2Fe-2S-Ferredoxins + 2 S-Adenosyl-L-methionine -> 23S-rRNA-2-methyladenine2503 + S-Adenosyl-L-homocysteine + 5'-Deoxyadenosine + L-Methionine + 2 Oxidized-2Fe-2S-Ferredoxins | cytosol | 2.1.1.192 | TD01GL000660 | -
methionine racemase | L-Methionine <-> D-Methionine | cytosol | 5.1.1.2 | TD01GL002444 | -
Xaa-Pro dipeptidase | H2O + Dipeptides-With-Proline-Carboxy -> Amino-Acids-20 + L-Proline | cytosol | 3.4.13.9 | TD01GL001545 | -
L-proline trans-4-hydroxylase | 2-Oxoglutarate + O2 + L-Proline -> trans-4-hydroxy-L-proline + CO2 + Succinate | cytosol | 1.14.11.57 | TD01GL003173 | -
deoxyribodipyrimidine photolyase | a dimer of adjacent thymidines in DNA + hn -> two adjacent thymidines in DNA | cytosol | 4.1.99.3 | TD01GL000156 | -
2,4-dienoyl-CoA reductase | NADPH + H+ + (2E,4Z)-deca-2,4-dienoyl-CoA -> NADP+ + Trans-Dec-2-enoyl-CoA | cytosol | 1.3.1.34 | TD01GL002668 | -
thiol-disulfide exchange | Protein-Disulfides + a reduced thioredoxin 1 -> an oxidized thioredoxin 1 + Protein-Dithiols | cytosol | - | TD01GL002041 | -
3-pentenoate-CoA ligase | ATP + CoA + 3-pentenoate -> AMP + 3-pentenoyl-CoA + Diphosphate | cytosol | 6.2.1.2 | TD01GL000570 | -
16S rRNA (cytidine1409-2'-O)-methyltransferase | 16S-rRNA-cytidine1409 + S-Adenosyl-L-methionine -> 16S-rRNA-2-O-methylcytidine1409 + S-Adenosyl-L-homocysteine + H+ | cytosol | 2.1.1.227 | TD01GL001209 | -
serine endoprotease | H2O + General-Protein-Substrates -> 2 H+ + 2 C-terminal proteinogenic amino-acid residue | cytosol | - | TD01GL002231 or TD01GL002326 | -
hydroperoxylinolenate reductase | 13(S)-HPOTE + NADPH + H+ -> 13(S)-HOT + H2O + NADP+ | cytosol | - | TD01GL002792 | -
peptidyl-tRNA hydrolase | H2O + N-Substituted-Aminoacyl-tRNA -> N-Substituted-Amino-Acids + H+ + an uncharged tRNA | cytosol | 3.1.1.29 | TD01GL001182 or TD01GL002749 | -
allantoin racemase | (S)-(+)-allantoin <-> (R)-(-)-allantoin | cytosol | 5.1.99.3 | TD01GL003019 | -
tRNA threonylcarbamoyladenosine dehydratase | ATP + N6-L-threonylcarbamoyladenine37-tRNAs -> ADP + Cyclic-N6-threonylcarbamoyl-A37-tRNAs + H+ + phosphate | cytosol | - | TD01GL000607 | -
tRNA m2A37 methyltransferase | 2 Reduced-2Fe-2S-Ferredoxins + 2 S-Adenosyl-L-methionine + 16S -rRNA adenine -> S-Adenosyl-L-homocysteine + 5'-Deoxyadenosine + L-Methionine + 2 Oxidized-2Fe-2S-Ferredoxins + 2-O-methyladenosine1067 in 23S rRNA | cytosol | - | TD01GL000660 | -
trans-2-enoyl-CoA reductase (NAD+) | NADH + H+ + trans-2,3-dehydroacyl-CoA -> NAD+ + Saturated-Fatty-Acyl-CoA | cytosol | 1.3.1.44 | TD01GL002790 | -
acyl-coA hydrolase (long chain);Acyl-coenzyme A thioesterase 9, mitochondrial;Cytosolic acyl coenzyme A thioester hydrolase;acyl-CoA thioesterase;S-acyl fatty acid synthase thioesterase, medium chain | ACYL-COA + H2O -> CoA + Carboxylates + H+ | cytosol | 3.1.2.20 | TD01GL003102 or TD01GL003728 | -
23S rRNA pseudouridine1911/1915/1917 synthase | 23S-rRNA-uridine1911-1915-1917 -> 23S-rRNA-pseudouridine1911-1915-1917 | cytosol | 5.4.99.23 | TD01GL003206 | -
levoglucosan dehydrogenase | levoglucosan + NAD+ <-> 3-dehydrolevoglucosan + NADH + H+ | cytosol | - | TD01GL000917 or TD01GL003411 | -
23S rRNA m7G2069 methyltransferase | 23S-rRNA-guanine-2069 + S-Adenosyl-L-methionine -> 23S-rRNA-N7-methylguanine-2069 + S-Adenosyl-L-homocysteine | cytosol | 2.1.1.264 | TD01GL001122 | -
thymine glycol DNA glycosylase | H2O + a thymine glycol in DNA -> thymine glycol + DNA with removed adenine mismatch leaving an AP site | cytosol | - | TD01GL002020 | -
RNA pyrophosphohydrolase | H2O + (5')ppp-mRNA -> Diphosphate + H+ + a 5'-phospho-[mRNA] | cytosol | - | TD01GL002548 | -
glutamyl-tRNA(Gln) amidotransferase;aspartyl-tRNAAsn amidotransferase;glutamyl-tRNAGln amidotransferase | ATP + H2O + L-Glutamine + L-glutamyl-tRNAGln -> ADP + Charged-GLN-tRNAs + L-Glutamate + H+ + phosphate | cytosol | 6.3.5.7 | TD01GL002357 or TD01GL002358 | -
ribosomal protein S6 modification | ATP + L-Glutamate + a [protein] C-terminal L-glutamate -> ADP + CPD0-2471 + H+ + phosphate | cytosol | - | TD01GL001343 | -
glutamyl-Q tRNA(Asp) synthetase | ATP + L-Glutamate + a queuosine34 in tRNA -> AMP + Diphosphate + 2 H+ + a tRNA containing glutamylated queuosine | cytosol | - | TD01GL000378 | -
L-glutamate:H+ symporter | L-Glutamate [periplasm] + 2 H+ [periplasm] <-> L-Glutamate [cytosol] + 2 H+ [cytosol] | several | - | TD01GL001240 | -
cob(I)yrinic acid a,c-diamide adenosyltransferase;cobinamide adenosyltransferase | 2 ATP + 2 cob(II)yrinate a,c-diamide + Reduced-Flavoproteins -> 2 adenosyl-cob(III)yrinate a,c-diamide + Oxidized-Flavoproteins + 2 Inorganic triphosphate + 2 H+ | cytosol | 2.5.1.17 | TD01GL002370 or TD01GL001465 | -
poly-beta-1,6-N-acetyl-D-glucosamine N-deacetylase | H2O + CPD0-1192 -> Acetate + partially deacetylated poly-beta-1,6-N-acetyl-D-glucosamine | cytosol | - | TD01GL001852 | -
carboxylesterase;carboxylic ester hydrolase | H2O + Carboxylic-esters -> Alcohols + Carboxylates + H+ | cytosol | 3.1.1.1 | TD01GL000625 | -
diguanylate cyclase | 2 GTP -> cyclic di-3',5'-guanylate + 2 Diphosphate | cytosol | 2.7.7.65 | TD01GL002860 or TD01GL000134 or TD01GL003307 or TD01GL003433 or TD01GL001648 or TD01GL002773 or TD01GL003604 or TD01GL003500 or TD01GL002852 or TD01GL002455 or TD01GL002470 or TD01GL003322 | -
cyclic di-GMP phosphodiesterase;c-di-GMP phosphodiesterase | cyclic di-3',5'-guanylate + H2O -> 5-Phosphoguanylyl(3->5)guanosine + H+ | cytosol | 3.1.4.52 | TD01GL002145 or TD01GL002836 or TD01GL003490 or TD01GL002736 or TD01GL003432 or TD01GL003499 or TD01GL002935 or TD01GL000149 or TD01GL000320 or TD01GL003341 or TD01GL003706 or TD01GL003501 or TD01GL003485 or TD01GL002857 | -
6-phosphogluconate phosphatase;6-phospho D-gluconate phosphatase;gluconate 6-phosphate phosphatase | H2O + 6-Phospho-D-gluconate -> D-Gluconate + phosphate | cytosol | - | TD01GL000045 | -
7,8-dihydro-8-oxoguanine DNA glycosylase | H2O + DNA-With-GO -> 7,8-dihydro-8-oxoguanine + DNA with removed adenine mismatch leaving an AP site | cytosol | 3.2.2.23 | TD01GL000510 | -
allothreonine acetaldehyde-lyase (glycine-forming) | ALLO-THR -> Acetaldehyde + Glycine | cytosol | - | TD01GL002593 or TD01GL000423 | -
L-allo-threonine aldolase | L-Allo-threonine <-> Acetaldehyde + Glycine | cytosol | 4.1.2.48, 4.1.2.49 | TD01GL000854 | -
phenylserine aldolase | L-threo-3-phenylserine <-> benzaldehyde + Glycine | cytosol | 4.1.2.26 | TD01GL000854 | -
4-hydroxy-L-threonine aldolase | 4-Hydroxy-L-threonine <-> Glycolaldehyde + Glycine | cytosol | 4.1.2.48 | TD01GL000854 | -
23S rRNA m3Psi1915 methyltransferase | 23S-rRNA-pseudouridine1915 + S-Adenosyl-L-methionine -> 23S-rRNA-N3-methylpseudouridine1915 + S-Adenosyl-L-homocysteine + H+ | cytosol | 2.1.1.177 | TD01GL001562 | -
23S rRNA m1G745 methyltransferase | 23S-rRNA-guanine-745 + S-Adenosyl-L-methionine -> 23S-rRNA-N1-methylguanine745 + S-Adenosyl-L-homocysteine + H+ | cytosol | 2.1.1.187 | TD01GL000830 | -
deoxyribodipyrimidine photolyase | a dimer of adjacent 2'-deoxycytidines in DNA + hn -> two adjacent 2'-deoxycytidines in DNA | cytosol | 4.1.99.3 | TD01GL000156 | -
phenylalanyl-tRNAmdashprotein transferase | Charged-PHE-tRNAs + (2S)-5-{[amino(iminio)methyl]amino}-2-ammoniopentanoyl -> L-phenylalanyl-L-arginyl-Protein + PHE-tRNAs + H+ | cytosol | 2.3.2.6 | TD01GL001112 | -
ADP-ribose pyrophosphatase;ADP-ribose pyrophosphohydrolase;ADP-sugar pyrophosphatase | ADPribose + H2O -> AMP + ribose-5-phosphate + 2 H+ | cytosol | 3.6.1.53, 3.6.1.13 | TD01GL002419 | -
homoserine racemase | L-Homoserine <-> D-homoserine | cytosol | - | TD01GL001003 | -
tRNA(m5U54)methyltransferase | S-Adenosyl-L-methionine + 16S rRNA uracil -> S-Adenosyl-L-homocysteine + H+ + a 5-methyluracil54 in tRNA | cytosol | 2.1.1.35 | TD01GL001118 | -
tRNAIle-lysidine synthetase | ATP + 16S rRNA cytosine + L-Lysine -> AMP + Lysidine-tRNA-Ile2 + Diphosphate + 2 H+ | cytosol | 6.3.4.19 | TD01GL000540 | -
protein-glutamine N-methyltransferase | -Gln- + S-Adenosyl-L-methionine -> S-Adenosyl-L-homocysteine + H+ + N(5)-methyl-L-glutamine residue | cytosol | 2.1.1.298 | TD01GL001166 | -
peptide deformylase | H2O + (2S)-2-(formylamino)-4-(methylthio)butanoyl -> formate + (2S)-2-ammonio-4-(methylsulfanyl)butanoyl | cytosol | 3.5.1.88 | TD01GL000636 | -
tRNA Cm32 methyltransferase | Cytidine-32-tRNAs + S-Adenosyl-L-methionine -> 2-O-Methylcytidine-32-tRNAs + S-Adenosyl-L-homocysteine + H+ | cytosol | 2.1.1.200, 2.1.1.205 | TD01GL002062 or TD01GL000666 | -
N-acetyl-D-glucosamine 1-kinase | ATP + N-Acetyl-D-glucosamine -> ADP + N-acetyl-alpha-D-glucosamine 1-phosphate + H+ | cytosol | 2.7.1.162, 2.7.1.221 | TD01GL002917 | -
EF-P-Lys34 hydroxylase | 3-methylcrotonoyl-CoA-carboxylase-lysine + NADPH + O2 + H+ -> H2O + EF-P-lysyl-hydroxylysine + NADP+ | cytosol | - | TD01GL001312 | -
m7GTP pyrophosphatase | H2O + m7GTP -> N7-methylguanosine 5'-phosphate + Diphosphate + H+ | cytosol | - | TD01GL002272 | -
23S rRNA pseudouridine2457 synthase | 23S-rRNA-uridine2457 -> 23S-rRNA-pseudouridine2457 | cytosol | 5.4.99.20 | TD01GL001106 | -
glucosylglycerate phosphorylase | 2-O-(alpha-D-glucopyranosyl)-D-glycerate + phosphate <-> alpha-D-glucopyranose 1-phosphate + (R)-Glycerate | cytosol | 2.4.1.352 | TD01GL002576 | -
3'-phosphomonoesterase | 3-Prime-Phosphate-Terminated-DNAs + H2O -> 3-Hydroxy-Terminated-DNAs + phosphate | cytosol | - | TD01GL002240 | -
DNA ligase | 3-Hydroxy-Terminated-DNAs + 5-Phospho-terminated-DNAs + NAD+ -> AMP + DNA-N + NMN + H+ | cytosol | 6.5.1.6, 6.5.1.2 | TD01GL000760 or TD01GL000056 | -
leucine racemase | L-Leucine <-> D-leucine | cytosol | 5.1.1.10 | TD01GL002444 | -
cobalamin adenosyltransferase | 2 ATP + 2 cob(II)alamin + Reduced-Flavoproteins -> 2 Adenosylcobalamin + Oxidized-Flavoproteins + 2 Inorganic triphosphate + 2 H+ | cytosol | 2.5.1.17 | TD01GL002370 or TD01GL001465 | -
lysine 2,3-aminomutase | L-Lysine <-> (R)-beta-lysine | cytosol | - | TD01GL002389 | -
EF-P-lysine lysyltransferase | ATP + (R)-beta-lysine + 3-methylcrotonoyl-CoA-carboxylase-lysine -> AMP + EF-P-lysyl-lysine + Diphosphate + H+ | cytosol | - | TD01GL002387 | -
23S rRNA 2'-O-ribose G2251 methyltransferase | 23S-rRNA-guanine-2551 + S-Adenosyl-L-methionine -> 2-O-methylguanosine2251 in 23S rRNA + S-Adenosyl-L-homocysteine + H+ | cytosol | 2.1.1.185 | TD01GL002657 | -
Protein-L-isoaspartate(D-aspartate) O-methyltransferase;L-isoaspartate protein carboxylmethyltransferase | PROTEIN-L-BETA-ISOASPARTATES + S-Adenosyl-L-methionine -> S-Adenosyl-L-homocysteine + PROTEIN-L-BETA-ISOSPARTATE-METHYL-ESTERS | cytosol | 2.1.1.77 | TD01GL002926 | -
muramoyl pentapeptide carboxypeptidase;muramoylpentapeptide carboxypeptidase | UDP-N-acetylmuramoyl-L-alanyl-D-glutamyl-meso-2,6-diaminopimeloyl-D-alanyl-D-alanine + H2O -> D-Alanine + UDP-N-acetylmuramoyl-L-alanyl-gamma-D-glutamyl-meso-2,6-diaminopimeloyl-D-alanine | cytosol | 3.4.17.8, 3.4.16.4 | TD01GL001567 or TD01GL000214 | -
16S rRNA m7G527 methyltransferase | 16S-rRNA-guanine-527 + S-Adenosyl-L-methionine -> 16S-rRNA-N7-methylguanine527 + S-Adenosyl-L-homocysteine | cytosol | 2.1.1.170 | TD01GL003789 | -
methylthioalkylmalate dehydrogenase | 3-[(7'-methylsulfanyl)heptyl]malate + NAD+ -> CO2 + 10-(methylsulfanyl)-2-oxodecanoate + NADH | cytosol | 1.1.1.85 | TD01GL001629 | -
adenine glycosylase | H2O + DNA with A-GO mismatch -> Adenine + DNA with removed adenine mismatch leaving an AP site | cytosol | 3.2.2.31 | TD01GL003182 | -
tRNA (5-methoxycarbonylmethoxyuridine)-ribose methyltransferase | 5-methoxycarbonylmethoxyU34-tRNA + S-Adenosyl-L-methionine -> S-Adenosyl-L-homocysteine + H+ + a 5-(methoxycarbonylmethoxy)-2'-O-methyluridine34 in tRNA | cytosol | - | TD01GL003765 | -
tRNA (cytidine-2'-O)-ribose methyltransferase | Cytidine-34-tRNAs + S-Adenosyl-L-methionine -> 2-O-Methylcytidine-34-tRNAs + S-Adenosyl-L-homocysteine + H+ | cytosol | 2.1.1.207 | TD01GL003765 | -
tRNA pseudouridine55 synthase | a tRNA uridine55 -> a pseudouridine55 in tRNA | cytosol | 5.4.99.25 | TD01GL000363 | -
sulfoquinovosidase | H2O + SULFOQUINOVOSYLDIACYLGLYCEROL -> 1,2-Diacyl-sn-glycerol + 6-sulfo-alpha-D-quinovose | cytosol | 3.2.1.199 | TD01GL002083 | -
phenylarsenite oxide oxygenase | phenylarsenite + NADPH + O2 -> H2O + phenylarsonate + NADP+ | cytosol | - | TD01GL001297 | -
protein-methionine-S-oxide reductase | (2S)-2-amino-4-[(R)-methylsulfinyl]butanoic acid residue + Reduced thioredoxin -> H2O + Oxidized thioredoxin + Protein-L-methionine | cytosol | 1.8.4.12 | TD01GL002558 or TD01GL001130 | -
alcohol dehydrogenase | 2 Cytochromes-C550-Ox + Primary-Alcohols -> Aldehydes + 2 Cytochromes-C550-Red + 2 H+ | cytosol | 1.1.2.8 | TD01GL003455 | -
S-glutathionyl-hydroquinone reductase | 6-(glutathion-S-yl)-2-methylhydroquinone + Reduced glutathione -> toluquinol + Oxidized glutathione | cytosol | 1.8.5.7 | TD01GL000902 | -
bromoacetate dehalogenase | bromoacetate + Reduced glutathione -> bromide + S-(acet-2-yl)-glutathione + H+ | cytosol | - | TD01GL002192 | -
chemotaxis protein methyltransferase | Glu(-) + S-Adenosyl-L-methionine -> S-Adenosyl-L-homocysteine + L-glutamate O(5)-methyl ester residue | cytosol | 2.1.1.80 | TD01GL003319 or TD01GL000121 | -
dihydropyrimidinase;hydantoin amidohydrolase | H2O + hydantoin <-> N-carbamoylglycine + H+ | cytosol | 3.5.2.2 | TD01GL003345 | -
Ap3A synthetase | ADP + ATP + H+ -> P1,P3-bis(5'-adenosyl) triphosphate + Diphosphate | cytosol | - | TD01GL000483 | -
endo-poly-beta-1,6-D-glucosamine hydrolase | H2O + a partially deacetylated poly-beta-1,6-N-acetyl-D-glucosamine I -> a partially deacetylated poly-beta-1,6-N-acetyl-D-glucosamine (fragment 1) + a partially deacetylated poly-beta-1,6-N-acetyl-D-glucosamine (fragment 2) | cytosol | - | TD01GL001852 | -
glutamine racemase | L-Glutamine <-> D-glutamine | cytosol | 5.1.1.10 | TD01GL002444 | -
protein disulfide oxidoreductase | a [disulfide-bond carrier protein] carrying a disulfide bond + Protein-Red-Disulfides -> Protein-Ox-Disulfides + a [disulfide-bond carrier protein] with reduced L-cysteine residues | cytosol | - | TD01GL000342 | -
inosinate nucleosidase | H2O + IMP -> ribose-5-phosphate + Hypoxanthine | cytosol | 3.2.2.12 | TD01GL001920 | -
5'-ribonucleotidase;pyrimidine 5'-nucleotidase;nucleoside 5'-monophosphate phosphatase;ribonucleoside monophosphate phosphohydrolase;UMP phosphatase | H2O + Ribonucleoside-Monophosphates -> phosphate + Ribonucleosides | cytosol | 3.1.3.5 | TD01GL002927 or TD01GL000254 | -
beta-ketoacyl [acyl-carrier protein] synthase;3-oxoacyl-[acyl-carrier-protein] synthase | Long-Chain-Acyl-ACPs + Malonyl-[acyl-carrier protein] + H+ -> Acyl carrier protein + CO2 + a long-chain 3-ketoacyl-[acp] | cytosol | 2.3.1.41 | TD01GL000147 | -
acyl-ACP synthetase | Acyl carrier protein + ATP + CPD66-39 -> AMP + Diphosphate + Saturated-Fatty-Acyl-ACPs | cytosol | - | TD01GL000828 | -
heptadecanoyl-[acp] elongase/decarboxylase | A(H2) + Heptadecanoyl-ACPs + Malonyl CoA + H+ <-> Acyl carrier protein + an oxidized electron carrier + 2 CO2 + CoA + 1-octadecene | cytosol | - | TD01GL001163 | -
octanoul-ACP synthetase | Acyl carrier protein + ATP + Octanoate (n-C8:0) -> AMP + Octanoyl-ACP + Diphosphate | cytosol | 6.2.1.47 | TD01GL000828 | -
2-acylglycerophosphoethanolamine acyltransferase | 2-ACYL-GPE + Acyl-[acyl-carrier protein] <-> Acyl carrier protein + L-1-PHOSPHATIDYL-ETHANOLAMINE | cytosol | 2.3.1.40 | TD01GL000828 | -
phosphatidylglycerol synthase | Glycerol + L-1-PHOSPHATIDYL-ETHANOLAMINE -> Ethanolamine + L-1-PHOSPHATIDYL-GLYCEROL | cytosol | - | TD01GL003058 or TD01GL001889 | -
lipid kinase | ATP + L-1-PHOSPHATIDYL-GLYCEROL -> ADP + 1-(3-sn-phosphatidyl)-sn-glycerol 3-phosphate + H+ | cytosol | - | TD01GL002367 | -
phosphoglycerol transferase | L-1-PHOSPHATIDYL-GLYCEROL + MDO-D-Glucoses <-> CPD-16400 + 1,2-Diacyl-sn-glycerol + H+ | cytosol | 2.7.8.20 | TD01GL000011 | -
phospholipase A1 | H2O + L-1-PHOSPHATIDYL-ETHANOLAMINE -> 2-ACYL-GPE + Fatty-Acids + H+ | cytosol | 3.1.1.32 | TD01GL001207 | -
2-acyl lysophospholipase;2-acyl-lysophospholipase | 2-ACYL-GPE + H2O -> Carboxylates + Sn-Glycero-3-phosphoethanolamine + H+ | cytosol | - | TD01GL001207 | -
apolipoprotein N-acyltransferase | Diacylglycerol-Prolipoproteins + L-1-PHOSPHATIDYL-ETHANOLAMINE -> 2-ACYL-GPE + H+ + N-acyl-(S-1,2-diacyl-sn-glyceryl)-L-cysteine residue | cytosol | 2.3.1.269 | TD01GL001172 | -
phospholipase A2;phosphatidylethanolamine sn-2 acylhydrolase | H2O + L-1-PHOSPHATIDYL-ETHANOLAMINE -> 2-LYSOPHOSPHATIDYLETHANOLAMINES + Fatty-Acids + H+ | cytosol | 3.1.1.4 | TD01GL001207 | -
1-acyl-lysophospholipase;1-acyl lysophospholipase | 2-LYSOPHOSPHATIDYLETHANOLAMINES + H2O -> Carboxylates + Sn-Glycero-3-phosphoethanolamine + H+ | cytosol | 3.1.1.5 | TD01GL001207 | -
aldose sugar dehydrogenase | an oxidized electron carrier + Aldoses + H2O -> Aldonic-Acids + A(H2) + H+ | cytosol | - | TD01GL002884 | -
selenate reductase | A(H2) + Selenate -> an oxidized electron carrier + H2O + Selenite | cytosol | 1.97.1.9 | TD01GL003329 | -
D-2-hydroxyglutarate dehydrogenase | an oxidized electron carrier + (R)-2-hydroxyglutarate -> 2-Oxoglutarate + A(H2) | cytosol | 1.1.99.39 | TD01GL000685 | -
protein-arginine oxygenase | 2-Oxoglutarate + 50S-Ribosomal-subunit-protein-L16-Arg + O2 -> (3R)-3-hydroxy-L-arginine residue + CO2 + Succinate | cytosol | 1.14.11.47 | TD01GL001101 | -
selenocysteine lyase | A(H2) + L-selenocysteine -> an oxidized electron carrier + L-Alanine + 2 H+ + selenide | cytosol | 4.4.1.16 | TD01GL001339 | -
hydroperoxidase;catalase-peroxidase | A(H2) + Hydrogen peroxide -> an oxidized electron carrier + 2 H2O | cytosol | 1.11.1.21 | TD01GL003441 | -
isopentenyl-adenosine tRNA methylthiolase | 2-methylthio-N-dimethylallyladenosine37 in tRNA + A(H2) + 2 S-Adenosyl-L-methionine + S-sulfanyl-[sulfur acceptor] -> S-Adenosyl-L-homocysteine + an oxidized electron carrier + 5'-Deoxyadenosine + 2-methylsulfanyl-N6-dimethylallyladenosine37 in tRNA + L-Methionine + 2 H+ + Unsulfurated-Sulfur-Acceptors | cytosol | 2.8.4.3 | TD01GL001176 | -
S-sulfanyl-[cysteine desulfurase]:[acceptor protein cysteine] sulfurtransferase;[cysteine desulfurase]-S-sulfanylcysteine:[acceptor protein]-cysteine sulfurtransferase | C15812 + Unsulfurated-Sulfur-Acceptors <-> -Cys- + S-sulfanyl-[sulfur acceptor] | cytosol | - | TD01GL000663 | -
L-cysteine desulfurase;cysteine desulfurtrase | L-Cysteine + Unsulfurated-Sulfur-Acceptors -> L-Alanine + S-sulfanyl-[sulfur acceptor] | cytosol | 2.8.1.7 | TD01GL000663 or TD01GL001339 | -
methionine sulfoxide reductase;methionine-S-sulfoxide reductase | L-methionine-(S)-S-oxide + Reduced thioredoxin -> H2O + L-Methionine + Oxidized thioredoxin | cytosol | 1.8.4.13 | TD01GL001864 or TD01GL002820 | -
furfural reductase;NADH-dependent furfural reductase;furfuryl:NAD+oxidoreductase | furfural + NADH + H+ -> furfuryl alcohol + NAD+ | cytosol | - | TD01GL002994 | -
23S rRNA m5C1962 methyltransferase | 23S-rRNA-cytosine-1962 + S-Adenosyl-L-methionine -> 23S-rRNA-5-methylcytosine1962 + S-Adenosyl-L-homocysteine + H+ | cytosol | 2.1.1.191 | TD01GL000511 | -
16S rRNA 2'-O-ribose C1402 methyltransferase | 16S rRNA cytosine + S-Adenosyl-L-methionine -> 16S-rRNA-2-O-methylcytidine1402 + S-Adenosyl-L-homocysteine + H+ | cytosol | 2.1.1.198 | TD01GL002310 | -
N-ethylglycine oxidase | N-ethylglycine + H2O + O2 + H+ -> ethylamine + Glyoxylate + Hydrogen peroxide | cytosol | 1.4.3.19 | TD01GL003211 | -
protein-(glutamine-N5) methyltransferase | -Gln- + S-Adenosyl-L-methionine -> S-Adenosyl-L-homocysteine + H+ + N(5)-methyl-L-glutamine residue | cytosol | 2.1.1.297 | TD01GL001190 | -
lipoyl-protein ligase | Gcv-H + Lipoyl-ACP -> Acyl carrier protein + PROTEIN-LIPOYLLYSINE + H+ | cytosol | - | TD01GL001569 | -
DNA-AP site lyase | DNA containing an apurinic/apyrimidinic site -> 3-terminal-unsaturated-sugars + 5-Phospho-terminated-DNAs + H+ | cytosol | 4.2.99.18 | TD01GL001891 or TD01GL002020 | -
ornithine succinyltransferase | Ornithine + Succinyl-CoA -> CoA + N2-Succinyl-L-ornithine + H+ | cytosol | 2.3.1.109 | TD01GL002786 | -
flavodoxin-NADP+ oxidoreductase;flavodoxin-NADP oxidoreductase;flavodoxin-NADP+ reductase | NADP+ + Reduced-flavodoxins <-> NADPH + Oxidized-flavodoxins + H+ | cytosol | 1.19.1.1 | TD01GL003656 | -
cytochrome c peroxidase | 2 A-REDUCED-TORY-PROTEIN + Hydrogen peroxide + 2 H+ -> 2 H2O + 2 Cytochromes-C-Oxidized | cytosol | 1.11.1.5 | TD01GL001708 | -
NADH pyrophosphatase | H2O + NADH -> AMP + reduced beta-nicotinamide D-ribonucleotide + 2 H+ | cytosol | 3.6.1.22 | TD01GL001773 | -
phthiodiolenone synthase | 2 (S)-methylmalonyl-CoA + Long-Chain-Acyl-ACPs + 3 Malonyl CoA + 5 NADPH + 10 H+ -> 5 CO2 + 5 CoA + 2 H2O + Carboxyphthiodiolenone-PpsAE + 5 NADP+ | cytosol | 2.3.1.292 | TD01GL002476 | -
(R)-lipoate reductase | dihydrolipoate + NAD+ <-> (R)-lipoate + NADH + H+ | cytosol | - | TD01GL001060 | -
methylthioalkylmalate dehydrogenase | 3-[(6'-methylsulfanyl)hexyl]malate + NAD+ -> CO2 + 9-(methylsulfanyl)-2-oxononanoate + NADH | cytosol | 1.1.1.85 | TD01GL001629 | -
N-acetyl-D-galactosamine 1-kinase | ATP + N-acetyl-D-galactosamine -> ADP + N-acetyl-alpha-D-galactosamine 1-phosphate + H+ | cytosol | 2.7.1.162, 2.7.1.157 | TD01GL002917 | -